109328.8 (emmamglass/ProbioticsAndWomensHealth): Citrate cycle (TCA cycle)
Organism: Leptotrichia trevisanii
5 reactions and 5 genes.
The model file names no subsystems; reactions are grouped by the subsystem or pathway that their identifiers have in BiGG, VMH, KEGG or MetaCyc, so a group may be only a fragment of its pathway.
The model names genes by KEGG entries, such as ccv:CCV52592_0433. These are probably homologs, not this organism's own genes.

1. Fumarate Hydratase (rxn33856_c), EC 4.2.1.2
   L-Malate <-> H2O + Fumarate  (cytosol)
   Genes: ccv:CCV52592_0433

2. Citrate Synthase (rxn34204_c), EC 2.3.3.1, 2.3.3.16, 2.3.3.3
   H2O + Acetyl-CoA + Oxaloacetate -> CoA + H+ + Citrate  (cytosol)
   Genes: lte:JMUB4039_1560

3. Aconitate Hydratase (rxn33231_c), EC 4.2.1.3, 4.2.1.4
   Citrate <-> H2O + cis-Aconitate  (cytosol)
   Genes: lte:JMUB4039_1562 or hyf:DTO96_101282

4. Aconitate Hydratase, Cytoplasmic, Putative / Citrate Hydro-Lyase/Aconitase, Putative (rxn34304_c), EC 4.2.1.3
   cis-Aconitate + H2O <-> Isocitrate  (cytosol)
   Genes: lte:JMUB4039_1562 or hyf:DTO96_101282

5. Isocitrate dehydrogenase (NAD+) (rxn30141_c), EC 1.1.1.286, 1.1.1.41
   Isocitrate + NAD -> NADH + CO2 + 2-Oxoglutarate  (cytosol)
   Genes: lte:JMUB4039_1561

Genes: lte:JMUB4039_1561, lte:JMUB4039_1562, hyf:DTO96_101282, ccv:CCV52592_0433, lte:JMUB4039_1560